OcolligataOC4 (maureencarey/paradigm): Peptide metabolism
Organism: an organism or community that the file does not name
3 reactions.
The model file names no subsystems; reactions are grouped by the subsystem or pathway that their identifiers have in BiGG, VMH, KEGG or MetaCyc, so a group may be only a fragment of its pathway.

1. Metabolism (Formation/Degradation) of AsnPheAsp
   Asparaginyl-Phenylalanyl-Aspartate + 2 H2O → L-Asparagine + L-Aspartate + L-Phenylalanine  (cytoplasm)

2. Metabolism (Formation/Degradation) of AsnAsnArg
   Asparaginyl-Asparaginyl-Arginine + 2 H2O → L-Arginine + 2 L-Asparagine  (cytoplasm)

3. Metabolism (Formation/Degradation) of PhePheAsn
   2 H2O + Phenylalanyl-Phenylalaninyl-Asparagine → L-Asparagine + 2 L-Phenylalanine  (cytoplasm)